Fatty acid biosynthesis in an organism or community that the file does not name (part 2 of 3)
Subsystem of test (arendma/Crekapp), a genome-scale metabolic model of an organism or community that the file does not name. It holds 305 reactions and 28 genes.

- CoA + Malonyl-[acyl-carrier protein] => pmet_MCOATA_REV in the chloroplast. malonyl-CoA:[acyl-carrier-protein] S-malonyltransferase (reversible) (arm), encoded by (Q6UKY5 and A0A2K3CY26) or (Q6UKY5 and A0A2K3CQF4) or (Q6UKY5 and A0A2K3E123).
- 0.00023148 prot_Q6UKY5 [cytosol] + 0.00023148 prot_A0A2K3CY26 [cytosol] + pmet_MCOATA_REV [chloroplast] => acyl carrier protein [chloroplast] + Malonyl-CoA [chloroplast]. malonyl-CoA:[acyl-carrier-protein] S-malonyltransferase (reversible) (No1), encoded by Q6UKY5 and A0A2K3CY26.
- Holo-[carboxylase] + Malonyl-CoA => pmet_ACCOAC_REV in the chloroplast. acetyl-CoA carboxylase (biotin-dependent) (reversible) (arm), encoded by (A8JDA7 and A0A2K3D1L8) or (A0A2K3DHE0 and A0A2K3D1L8) or (A8JDA7 and A8J646) or (A0A2K3DHE0 and A8J646) or (A8JDA7 and A0A2K3DGE7) or (A0A2K3DHE0 and A0A2K3DGE7).
- 2.9488e-06 prot_A0A2K3D1L8 [cytosol] + 2.9488e-06 prot_A8JDA7 [cytosol] + pmet_ACCOAC_REV [chloroplast] => Acetyl-CoA [chloroplast] + Carboxybiotin-carboxyl-carrier protein [chloroplast] + H+ [chloroplast]. acetyl-CoA carboxylase (biotin-dependent) (reversible) (No1), encoded by A8JDA7 and A0A2K3D1L8.
- Acetyl-CoA + Carboxybiotin-carboxyl-carrier protein + H+ => pmet_ACCOAC in the chloroplast. acetyl-CoA carboxylase (biotin-dependent) (arm), encoded by (A8JDA7 and A0A2K3D1L8) or (A0A2K3DHE0 and A0A2K3D1L8) or (A8JDA7 and A8J646) or (A0A2K3DHE0 and A8J646) or (A8JDA7 and A0A2K3DGE7) or (A0A2K3DHE0 and A0A2K3DGE7).
- pmet_ACCOAC [chloroplast] + 2.354e-05 prot_A0A2K3D1L8 [cytosol] + 2.354e-05 prot_A8JDA7 [cytosol] => Holo-[carboxylase] [chloroplast] + Malonyl-CoA [chloroplast]. acetyl-CoA carboxylase (biotin-dependent) (No1), encoded by A8JDA7 and A0A2K3D1L8.
- ATP + Holo-[carboxylase] + Bicarbonate => pmet_BTNC in the chloroplast. biotin carboxylase (arm), encoded by (A0A2K3DGE7 and A0A2K3DHE0) or (A0A2K3DGE7 and A8JDA7).
- 0.0017921 prot_A0A2K3DHE0 [cytosol] + 0.0017921 prot_A0A2K3DGE7 [cytosol] + pmet_BTNC [chloroplast] => ADP [chloroplast] + Carboxybiotin-carboxyl-carrier protein [chloroplast] + H+ [chloroplast] + Phosphate [chloroplast]. biotin carboxylase (No1), encoded by A0A2K3DGE7 and A0A2K3DHE0.
- 0.00022584 prot_A8JDA7 [cytosol] + 0.00022584 prot_A0A2K3DGE7 [cytosol] + pmet_BTNC [chloroplast] => ADP [chloroplast] + Carboxybiotin-carboxyl-carrier protein [chloroplast] + H+ [chloroplast] + Phosphate [chloroplast]. biotin carboxylase (No2), encoded by A0A2K3DGE7 and A8JDA7.
- pmet_ACCOAC [chloroplast] + 2.354e-05 prot_A0A2K3D1L8 [cytosol] + 2.354e-05 prot_A0A2K3DHE0 [cytosol] => Holo-[carboxylase] [chloroplast] + Malonyl-CoA [chloroplast]. acetyl-CoA carboxylase (biotin-dependent) (No2), encoded by A0A2K3DHE0 and A0A2K3D1L8.
- pmet_ACCOAC [chloroplast] + 2.9488e-06 prot_A8JDA7 [cytosol] + 2.9488e-06 prot_A8J646 [cytosol] => Holo-[carboxylase] [chloroplast] + Malonyl-CoA [chloroplast]. acetyl-CoA carboxylase (biotin-dependent) (No3), encoded by A8JDA7 and A8J646.
- pmet_ACCOAC [chloroplast] + 2.354e-05 prot_A0A2K3DHE0 [cytosol] + 2.354e-05 prot_A8J646 [cytosol] => Holo-[carboxylase] [chloroplast] + Malonyl-CoA [chloroplast]. acetyl-CoA carboxylase (biotin-dependent) (No4), encoded by A0A2K3DHE0 and A8J646.
- pmet_ACCOAC [chloroplast] + 2.354e-05 prot_A8JDA7 [cytosol] + 2.354e-05 prot_A0A2K3DGE7 [cytosol] => Holo-[carboxylase] [chloroplast] + Malonyl-CoA [chloroplast]. acetyl-CoA carboxylase (biotin-dependent) (No5), encoded by A8JDA7 and A0A2K3DGE7.
- pmet_ACCOAC [chloroplast] + 2.354e-05 prot_A0A2K3DHE0 [cytosol] + 2.354e-05 prot_A0A2K3DGE7 [cytosol] => Holo-[carboxylase] [chloroplast] + Malonyl-CoA [chloroplast]. acetyl-CoA carboxylase (biotin-dependent) (No6), encoded by A0A2K3DHE0 and A0A2K3DGE7.
- 2.354e-05 prot_A0A2K3D1L8 [cytosol] + 2.354e-05 prot_A0A2K3DHE0 [cytosol] + pmet_ACCOAC_REV [chloroplast] => Acetyl-CoA [chloroplast] + Carboxybiotin-carboxyl-carrier protein [chloroplast] + H+ [chloroplast]. acetyl-CoA carboxylase (biotin-dependent) (reversible) (No2), encoded by A0A2K3DHE0 and A0A2K3D1L8.
- 2.9488e-06 prot_A8JDA7 [cytosol] + 2.9488e-06 prot_A8J646 [cytosol] + pmet_ACCOAC_REV [chloroplast] => Acetyl-CoA [chloroplast] + Carboxybiotin-carboxyl-carrier protein [chloroplast] + H+ [chloroplast]. acetyl-CoA carboxylase (biotin-dependent) (reversible) (No3), encoded by A8JDA7 and A8J646.
- 2.9488e-06 prot_A0A2K3DHE0 [cytosol] + 2.9488e-06 prot_A8J646 [cytosol] + pmet_ACCOAC_REV [chloroplast] => Acetyl-CoA [chloroplast] + Carboxybiotin-carboxyl-carrier protein [chloroplast] + H+ [chloroplast]. acetyl-CoA carboxylase (biotin-dependent) (reversible) (No4), encoded by A0A2K3DHE0 and A8J646.
- 1.6653e-05 prot_A8JDA7 [cytosol] + 1.6653e-05 prot_A0A2K3DGE7 [cytosol] + pmet_ACCOAC_REV [chloroplast] => Acetyl-CoA [chloroplast] + Carboxybiotin-carboxyl-carrier protein [chloroplast] + H+ [chloroplast]. acetyl-CoA carboxylase (biotin-dependent) (reversible) (No5), encoded by A8JDA7 and A0A2K3DGE7.
- 2.354e-05 prot_A0A2K3DHE0 [cytosol] + 2.354e-05 prot_A0A2K3DGE7 [cytosol] + pmet_ACCOAC_REV [chloroplast] => Acetyl-CoA [chloroplast] + Carboxybiotin-carboxyl-carrier protein [chloroplast] + H+ [chloroplast]. acetyl-CoA carboxylase (biotin-dependent) (reversible) (No6), encoded by A0A2K3DHE0 and A0A2K3DGE7.
- 5.3112e-05 prot_A0A2K3CQF4 [cytosol] + 5.3112e-05 prot_Q6UKY5 [cytosol] + pmet_MCOATA_REV [chloroplast] => acyl carrier protein [chloroplast] + Malonyl-CoA [chloroplast]. malonyl-CoA:[acyl-carrier-protein] S-malonyltransferase (reversible) (No2), encoded by Q6UKY5 and A0A2K3CQF4.
- 0.00023148 prot_Q6UKY5 [cytosol] + 0.00023148 prot_A0A2K3E123 [cytosol] + pmet_MCOATA_REV [chloroplast] => acyl carrier protein [chloroplast] + Malonyl-CoA [chloroplast]. malonyl-CoA:[acyl-carrier-protein] S-malonyltransferase (reversible) (No3), encoded by Q6UKY5 and A0A2K3E123.
- 0.00030193 prot_A0A2K3CQF4 [cytosol] + 0.00030193 prot_Q6UKY5 [cytosol] + pmet_MCOATA [chloroplast] => CoA [chloroplast] + Malonyl-[acyl-carrier protein] [chloroplast]. malonyl-CoA:[acyl-carrier-protein] S-malonyltransferase (No2), encoded by Q6UKY5 and A0A2K3CQF4.
- 2.7778e-06 prot_Q6UKY5 [cytosol] + pmet_MCOATA [chloroplast] + 2.7778e-06 prot_A0A2K3E123 [cytosol] => CoA [chloroplast] + Malonyl-[acyl-carrier protein] [chloroplast]. malonyl-CoA:[acyl-carrier-protein] S-malonyltransferase (No3), encoded by Q6UKY5 and A0A2K3E123.
- 7.0681e-08 prot_Q6UKY5 [cytosol] + 7.0681e-08 prot_A0A2K3DDP2 [cytosol] + pmet_FA1819ZACPH [chloroplast] => acyl carrier protein [chloroplast] + H+ [chloroplast] + octadecenoate (18:1(9Z)) [chloroplast]. oleoyl-[acyl-carrier-protein] hydrolase ((9Z)-n-C18:1) (No2), encoded by Q6UKY5 and A0A2K3DDP2.
- 0.00034 prot_Q6UKY5 [cytosol] + pmet_ACP1819ZD9DS [chloroplast] => Reduced ferredoxin [chloroplast] + 2 H2O [chloroplast] + 4 NADP+ [chloroplast] + cis-octadec-9-enoyl-[acyl-carrier protein] ((9Z)-n-C18:1) [chloroplast]. stearoyl-[acyl-carrier-protein] delta9-desaturase ((9Z)-n-C18:1) (No2), encoded by Q6UKY5.
- 0.00034 prot_Q6UKY5 [cytosol] + 0.00034 prot_A8IQB8 [cytosol] + 0.00034 prot_Q2HZ22 [cytosol] + pmet_ACP1819ZD9DS [chloroplast] => Reduced ferredoxin [chloroplast] + 2 H2O [chloroplast] + 4 NADP+ [chloroplast] + cis-octadec-9-enoyl-[acyl-carrier protein] ((9Z)-n-C18:1) [chloroplast]. stearoyl-[acyl-carrier-protein] delta9-desaturase ((9Z)-n-C18:1) (No3), encoded by Q6UKY5 and A8IQB8 and Q2HZ22.
- 0.00034 prot_Q6UKY5 [cytosol] + 0.00034 prot_Q2HZ22 [cytosol] + pmet_ACP1819ZD9DS [chloroplast] => Reduced ferredoxin [chloroplast] + 2 H2O [chloroplast] + 4 NADP+ [chloroplast] + cis-octadec-9-enoyl-[acyl-carrier protein] ((9Z)-n-C18:1) [chloroplast]. stearoyl-[acyl-carrier-protein] delta9-desaturase ((9Z)-n-C18:1) (No4), encoded by Q6UKY5 and Q2HZ22.
- 0.00034 prot_Q6UKY5 [cytosol] + 0.00034 prot_A8IQB8 [cytosol] + 0.00034 prot_Q2HZ24 [cytosol] + pmet_ACP1819ZD9DS [chloroplast] => Reduced ferredoxin [chloroplast] + 2 H2O [chloroplast] + 4 NADP+ [chloroplast] + cis-octadec-9-enoyl-[acyl-carrier protein] ((9Z)-n-C18:1) [chloroplast]. stearoyl-[acyl-carrier-protein] delta9-desaturase ((9Z)-n-C18:1) (No5), encoded by Q6UKY5 and A8IQB8.
- 0.00034 prot_Q6UKY5 [cytosol] + 0.00034 prot_Q2HZ24 [cytosol] + pmet_ACP1819ZD9DS [chloroplast] => Reduced ferredoxin [chloroplast] + 2 H2O [chloroplast] + 4 NADP+ [chloroplast] + cis-octadec-9-enoyl-[acyl-carrier protein] ((9Z)-n-C18:1) [chloroplast]. stearoyl-[acyl-carrier-protein] delta9-desaturase ((9Z)-n-C18:1) (No6), encoded by Q6UKY5.
- 0.00034 prot_Q6UKY5 [cytosol] + 0.00034 prot_A8IQB8 [cytosol] + 0.00034 prot_Q2HZ23 [cytosol] + pmet_ACP1819ZD9DS [chloroplast] => Reduced ferredoxin [chloroplast] + 2 H2O [chloroplast] + 4 NADP+ [chloroplast] + cis-octadec-9-enoyl-[acyl-carrier protein] ((9Z)-n-C18:1) [chloroplast]. stearoyl-[acyl-carrier-protein] delta9-desaturase ((9Z)-n-C18:1) (No7), encoded by Q6UKY5 and A8IQB8 and Q2HZ24.
- 0.00034 prot_Q6UKY5 [cytosol] + 0.00034 prot_Q2HZ23 [cytosol] + pmet_ACP1819ZD9DS [chloroplast] => Reduced ferredoxin [chloroplast] + 2 H2O [chloroplast] + 4 NADP+ [chloroplast] + cis-octadec-9-enoyl-[acyl-carrier protein] ((9Z)-n-C18:1) [chloroplast]. stearoyl-[acyl-carrier-protein] delta9-desaturase ((9Z)-n-C18:1) (No8), encoded by Q6UKY5 and Q2HZ24.
- H2O + Octadecanoyl-ACP (n-C18:0ACP) => pmet_FA180ACPHi in the chloroplast. fatty-acyl-ACP hydrolase (n-C18:0) (arm), encoded by (Q6UKY5 and A0A2K3CQF4) or (Q6UKY5 and A8HY17) or (Q6UKY5 and A0A2K3DDP2).
- 7.1408e-08 prot_A0A2K3CQF4 [cytosol] + 7.1408e-08 prot_Q6UKY5 [cytosol] + pmet_FA180ACPHi [chloroplast] => acyl carrier protein [chloroplast] + H+ [chloroplast] + octadecanoate (n-C18:0) [chloroplast]. fatty-acyl-ACP hydrolase (n-C18:0) (No1), encoded by Q6UKY5 and A0A2K3CQF4.
- 7.0681e-08 prot_Q6UKY5 [cytosol] + 7.0681e-08 prot_A8HY17 [cytosol] + pmet_FA180ACPHi [chloroplast] => acyl carrier protein [chloroplast] + H+ [chloroplast] + octadecanoate (n-C18:0) [chloroplast]. fatty-acyl-ACP hydrolase (n-C18:0) (No2), encoded by Q6UKY5 and A8HY17.
- 7.0681e-08 prot_Q6UKY5 [cytosol] + 7.0681e-08 prot_A0A2K3DDP2 [cytosol] + pmet_FA180ACPHi [chloroplast] => acyl carrier protein [chloroplast] + H+ [chloroplast] + octadecanoate (n-C18:0) [chloroplast]. fatty-acyl-ACP hydrolase (n-C18:0) (No3), encoded by Q6UKY5 and A0A2K3DDP2.
- 7.1408e-08 prot_Q6UKY5 [cytosol] + 7.1408e-08 prot_A0A2K3DQI2 [cytosol] + pmet_EAR180x [chloroplast] => NAD+ [chloroplast] + Octadecanoyl-ACP (n-C18:0ACP) [chloroplast]. enoyl-[acyl-carrier-protein] reductase (NADH) (n-C18:0) (No2), encoded by Q6UKY5 and A0A2K3DQI2.
- 8.0585e-07 prot_Q84X75 [cytosol] + 8.0585e-07 prot_Q6UKY5 [cytosol] + pmet_3OAR180 [chloroplast] => (R)-3-Hydroxyoctadecanoyl-[acyl-carrier protein] [chloroplast] + NADP+ [chloroplast]. 3-oxoacyl-[acyl-carrier-protein] reductase (n-C18:0) (No2), encoded by Q6UKY5 and Q84X75.
- 7.1408e-08 prot_A8JBX4 [cytosol] + 7.1408e-08 prot_Q6UKY5 [cytosol] + pmet_3OAR180 [chloroplast] => (R)-3-Hydroxyoctadecanoyl-[acyl-carrier protein] [chloroplast] + NADP+ [chloroplast]. 3-oxoacyl-[acyl-carrier-protein] reductase (n-C18:0) (No3), encoded by Q6UKY5 and A8JBX4.
- 7.1408e-08 prot_A8HN44 [cytosol] + 7.1408e-08 prot_Q6UKY5 [cytosol] + pmet_3OAR180 [chloroplast] => (R)-3-Hydroxyoctadecanoyl-[acyl-carrier protein] [chloroplast] + NADP+ [chloroplast]. 3-oxoacyl-[acyl-carrier-protein] reductase (n-C18:0) (No4), encoded by Q6UKY5 and A8HN44.
- 0.0034722 prot_A0A2K3CQF4 [cytosol] + 0.0034722 prot_Q6UKY5 [cytosol] + pmet_3OAS180 [chloroplast] => 3-Oxooctadecanoyl-[acyl-carrier protein] [chloroplast] + acyl carrier protein [chloroplast] + CO2 [chloroplast]. 3-oxoacyl-[acyl-carrier-protein] synthase (n-C18:0) (No2), encoded by Q6UKY5 and A0A2K3CQF4.
- 0.0034722 prot_A0A2K3DTB8 [cytosol] + 0.0034722 prot_Q6UKY5 [cytosol] + pmet_3OAS180 [chloroplast] => 3-Oxooctadecanoyl-[acyl-carrier protein] [chloroplast] + acyl carrier protein [chloroplast] + CO2 [chloroplast]. 3-oxoacyl-[acyl-carrier-protein] synthase (n-C18:0) (No3), encoded by Q6UKY5 and A0A2K3DTB8.
- 0.0034722 prot_A8JCK1 [cytosol] + 0.0034722 prot_Q6UKY5 [cytosol] + pmet_3OAS180 [chloroplast] => 3-Oxooctadecanoyl-[acyl-carrier protein] [chloroplast] + acyl carrier protein [chloroplast] + CO2 [chloroplast]. 3-oxoacyl-[acyl-carrier-protein] synthase (n-C18:0) (No4), encoded by Q6UKY5 and A8JCK1.
- 0.0034722 prot_A0A2K3D7U3 [cytosol] + 0.0034722 prot_Q6UKY5 [cytosol] + pmet_3OAS180 [chloroplast] => 3-Oxooctadecanoyl-[acyl-carrier protein] [chloroplast] + acyl carrier protein [chloroplast] + CO2 [chloroplast]. 3-oxoacyl-[acyl-carrier-protein] synthase (n-C18:0) (No5), encoded by Q6UKY5 and A0A2K3D7U3.
- Oxidized ferredoxin + 4 NADPH + O2 + Palmitoyl-ACP (n-C16:0ACP) => pmet_ACP1619ZD9DS in the chloroplast. acyl-[acyl-carrier-protein] delta9-desaturase ((9Z)-n-C16:1) (arm), encoded by (Q6UKY5 and A8IQB8 and A0A2K3CTD8) or (Q6UKY5 and A0A2K3CYP5 and A0A2K3CTD8) or (Q6UKY5 and A8IQB8 and Q2HZ22) or (Q6UKY5 and A0A2K3CYP5 and Q2HZ22) or (Q6UKY5 and A8IQB8 and Q2HZ21) or (Q6UKY5 and A0A2K3CYP5 and Q2HZ21) or (Q6UKY5 and A8IQB8 and Q2HZ24) or (Q6UKY5 and A0A2K3CYP5 and Q2HZ24) or (Q6UKY5 and A8IQB8 and Q2HZ23) or (Q6UKY5 and A0A2K3CYP5 and Q2HZ23).
- 0.00034 prot_Q6UKY5 [cytosol] + pmet_ACP1619ZD9DS [chloroplast] + 0.00034 prot_A8IQB8 [cytosol] => Reduced ferredoxin [chloroplast] + 2 H2O [chloroplast] + cis-hexadec-9-enoyl-[acyl-carrier protein] ((9Z)-n-C16:1) [chloroplast] + 4 NADP+ [chloroplast]. acyl-[acyl-carrier-protein] delta9-desaturase ((9Z)-n-C16:1) (No1), encoded by Q6UKY5 and A8IQB8.
- H2O + cis-hexadec-9-enoyl-[acyl-carrier protein] ((9Z)-n-C16:1) => pmet_FA161ACPHi in the chloroplast. fatty-acyl-ACP hydrolase ((9Z)-n-C16:1) (arm), encoded by (Q6UKY5 and A8HY17) or (Q6UKY5 and A0A2K3DDP2).
- 7.0681e-08 prot_Q6UKY5 [cytosol] + 7.0681e-08 prot_A8HY17 [cytosol] + pmet_FA161ACPHi [chloroplast] => acyl carrier protein [chloroplast] + H+ [chloroplast] + Hexadecenoate (16:1(9Z)) [chloroplast]. fatty-acyl-ACP hydrolase ((9Z)-n-C16:1) (No1), encoded by Q6UKY5 and A8HY17.
- 7.0681e-08 prot_Q6UKY5 [cytosol] + 7.0681e-08 prot_A0A2K3DDP2 [cytosol] + pmet_FA161ACPHi [chloroplast] => acyl carrier protein [chloroplast] + H+ [chloroplast] + Hexadecenoate (16:1(9Z)) [chloroplast]. fatty-acyl-ACP hydrolase ((9Z)-n-C16:1) (No2), encoded by Q6UKY5 and A0A2K3DDP2.
- 0.00034 prot_Q6UKY5 [cytosol] + pmet_ACP1619ZD9DS [chloroplast] => Reduced ferredoxin [chloroplast] + 2 H2O [chloroplast] + cis-hexadec-9-enoyl-[acyl-carrier protein] ((9Z)-n-C16:1) [chloroplast] + 4 NADP+ [chloroplast]. acyl-[acyl-carrier-protein] delta9-desaturase ((9Z)-n-C16:1) (No2), encoded by Q6UKY5.
- 0.00034 prot_Q6UKY5 [cytosol] + pmet_ACP1619ZD9DS [chloroplast] + 0.00034 prot_A8IQB8 [cytosol] + 0.00034 prot_Q2HZ22 [cytosol] => Reduced ferredoxin [chloroplast] + 2 H2O [chloroplast] + cis-hexadec-9-enoyl-[acyl-carrier protein] ((9Z)-n-C16:1) [chloroplast] + 4 NADP+ [chloroplast]. acyl-[acyl-carrier-protein] delta9-desaturase ((9Z)-n-C16:1) (No3), encoded by Q6UKY5 and A8IQB8 and Q2HZ22.
- 0.00034 prot_Q6UKY5 [cytosol] + pmet_ACP1619ZD9DS [chloroplast] + 0.00034 prot_Q2HZ22 [cytosol] => Reduced ferredoxin [chloroplast] + 2 H2O [chloroplast] + cis-hexadec-9-enoyl-[acyl-carrier protein] ((9Z)-n-C16:1) [chloroplast] + 4 NADP+ [chloroplast]. acyl-[acyl-carrier-protein] delta9-desaturase ((9Z)-n-C16:1) (No4), encoded by Q6UKY5 and Q2HZ22.
- 0.00034 prot_Q6UKY5 [cytosol] + pmet_ACP1619ZD9DS [chloroplast] + 0.00034 prot_A8IQB8 [cytosol] + 0.00034 prot_Q2HZ24 [cytosol] => Reduced ferredoxin [chloroplast] + 2 H2O [chloroplast] + cis-hexadec-9-enoyl-[acyl-carrier protein] ((9Z)-n-C16:1) [chloroplast] + 4 NADP+ [chloroplast]. acyl-[acyl-carrier-protein] delta9-desaturase ((9Z)-n-C16:1) (No5), encoded by Q6UKY5 and A8IQB8.
- 0.00034 prot_Q6UKY5 [cytosol] + pmet_ACP1619ZD9DS [chloroplast] + 0.00034 prot_Q2HZ24 [cytosol] => Reduced ferredoxin [chloroplast] + 2 H2O [chloroplast] + cis-hexadec-9-enoyl-[acyl-carrier protein] ((9Z)-n-C16:1) [chloroplast] + 4 NADP+ [chloroplast]. acyl-[acyl-carrier-protein] delta9-desaturase ((9Z)-n-C16:1) (No6), encoded by Q6UKY5.
- 0.00034 prot_Q6UKY5 [cytosol] + pmet_ACP1619ZD9DS [chloroplast] + 0.00034 prot_A8IQB8 [cytosol] + 0.00034 prot_Q2HZ23 [cytosol] => Reduced ferredoxin [chloroplast] + 2 H2O [chloroplast] + cis-hexadec-9-enoyl-[acyl-carrier protein] ((9Z)-n-C16:1) [chloroplast] + 4 NADP+ [chloroplast]. acyl-[acyl-carrier-protein] delta9-desaturase ((9Z)-n-C16:1) (No7), encoded by Q6UKY5 and A8IQB8 and Q2HZ24.
- 0.00034 prot_Q6UKY5 [cytosol] + pmet_ACP1619ZD9DS [chloroplast] + 0.00034 prot_Q2HZ23 [cytosol] => Reduced ferredoxin [chloroplast] + 2 H2O [chloroplast] + cis-hexadec-9-enoyl-[acyl-carrier protein] ((9Z)-n-C16:1) [chloroplast] + 4 NADP+ [chloroplast]. acyl-[acyl-carrier-protein] delta9-desaturase ((9Z)-n-C16:1) (No8), encoded by Q6UKY5 and Q2HZ24.
- H2O + Palmitoyl-ACP (n-C16:0ACP) => pmet_FA160ACPHi in the chloroplast. fatty-acyl-ACP hydrolase (n-C16:0) (arm), encoded by (Q6UKY5 and A0A2K3CQF4) or (Q6UKY5 and A8HY17) or (Q6UKY5 and A0A2K3DDP2).
- 7.1408e-08 prot_A0A2K3CQF4 [cytosol] + 7.1408e-08 prot_Q6UKY5 [cytosol] + pmet_FA160ACPHi [chloroplast] => acyl carrier protein [chloroplast] + H+ [chloroplast] + Hexadecanoate (n-C16:0) [chloroplast]. fatty-acyl-ACP hydrolase (n-C16:0) (No1), encoded by Q6UKY5 and A0A2K3CQF4.
- 7.0681e-08 prot_Q6UKY5 [cytosol] + 7.0681e-08 prot_A8HY17 [cytosol] + pmet_FA160ACPHi [chloroplast] => acyl carrier protein [chloroplast] + H+ [chloroplast] + Hexadecanoate (n-C16:0) [chloroplast]. fatty-acyl-ACP hydrolase (n-C16:0) (No2), encoded by Q6UKY5 and A8HY17.
- 7.0681e-08 prot_Q6UKY5 [cytosol] + 7.0681e-08 prot_A0A2K3DDP2 [cytosol] + pmet_FA160ACPHi [chloroplast] => acyl carrier protein [chloroplast] + H+ [chloroplast] + Hexadecanoate (n-C16:0) [chloroplast]. fatty-acyl-ACP hydrolase (n-C16:0) (No3), encoded by Q6UKY5 and A0A2K3DDP2.
- 7.1408e-08 prot_Q6UKY5 [cytosol] + 7.1408e-08 prot_A0A2K3DQI2 [cytosol] + pmet_EAR160x [chloroplast] => NAD+ [chloroplast] + Palmitoyl-ACP (n-C16:0ACP) [chloroplast]. enoyl-[acyl-carrier-protein] reductase (NADH) (n-C16:0) (No2), encoded by Q6UKY5 and A0A2K3DQI2.
- H+ + NADPH + trans-Hexadec-2-enoyl-[acyl-carrier protein] => pmet_EAR160y in the chloroplast. enoyl-[acyl-carrier-protein] reductase (NADPH) (n-C16:0) (arm), encoded by (Q6UKY5 and A0A2K3E708) or (Q6UKY5 and A0A2K3CQF4).
- 7.1408e-08 prot_Q6UKY5 [cytosol] + 7.1408e-08 prot_A0A2K3E708 [cytosol] + pmet_EAR160y [chloroplast] => NADP+ [chloroplast] + Palmitoyl-ACP (n-C16:0ACP) [chloroplast]. enoyl-[acyl-carrier-protein] reductase (NADPH) (n-C16:0) (No1), encoded by Q6UKY5 and A0A2K3E708.
- 7.1408e-08 prot_A0A2K3CQF4 [cytosol] + 7.1408e-08 prot_Q6UKY5 [cytosol] + pmet_EAR160y [chloroplast] => NADP+ [chloroplast] + Palmitoyl-ACP (n-C16:0ACP) [chloroplast]. enoyl-[acyl-carrier-protein] reductase (NADPH) (n-C16:0) (No2), encoded by Q6UKY5 and A0A2K3CQF4.
- H2O [chloroplast] + trans-Hexadec-2-enoyl-[acyl-carrier protein] [chloroplast] + 7.1408e-08 prot_A0A2K3CQF4 [cytosol] + 7.1408e-08 prot_Q6UKY5 [cytosol] => R-3-hydroxypalmitoyl-[acyl-carrier protein] [chloroplast]. 3-hydroxyacyl-[acyl-carrier-protein] dehydratase (n-C16:0) (reversible) (No1), encoded by Q6UKY5 and A0A2K3CQF4.
- R-3-hydroxypalmitoyl-[acyl-carrier protein] + NADP+ => pmet_3OAR160_REV in the chloroplast. 3-oxoacyl-[acyl-carrier-protein] reductase (n-C16:0) (reversible) (arm), encoded by (Q6UKY5 and A0A2K3CQF4) or (Q6UKY5 and Q84X75) or (Q6UKY5 and A8JBX4) or (Q6UKY5 and A8HN44).
- 7.1408e-08 prot_A0A2K3CQF4 [cytosol] + 7.1408e-08 prot_Q6UKY5 [cytosol] + pmet_3OAR160_REV [chloroplast] => 3-Oxohexadecanoyl-[acyl-carrier protein] [chloroplast] + H+ [chloroplast] + NADPH [chloroplast]. 3-oxoacyl-[acyl-carrier-protein] reductase (n-C16:0) (reversible) (No1), encoded by Q6UKY5 and A0A2K3CQF4.
- 8.0585e-07 prot_Q84X75 [cytosol] + 8.0585e-07 prot_Q6UKY5 [cytosol] + pmet_3OAR160_REV [chloroplast] => 3-Oxohexadecanoyl-[acyl-carrier protein] [chloroplast] + H+ [chloroplast] + NADPH [chloroplast]. 3-oxoacyl-[acyl-carrier-protein] reductase (n-C16:0) (reversible) (No2), encoded by Q6UKY5 and Q84X75.
- 7.1408e-08 prot_A8JBX4 [cytosol] + 7.1408e-08 prot_Q6UKY5 [cytosol] + pmet_3OAR160_REV [chloroplast] => 3-Oxohexadecanoyl-[acyl-carrier protein] [chloroplast] + H+ [chloroplast] + NADPH [chloroplast]. 3-oxoacyl-[acyl-carrier-protein] reductase (n-C16:0) (reversible) (No3), encoded by Q6UKY5 and A8JBX4.
- 7.1408e-08 prot_A8HN44 [cytosol] + 7.1408e-08 prot_Q6UKY5 [cytosol] + pmet_3OAR160_REV [chloroplast] => 3-Oxohexadecanoyl-[acyl-carrier protein] [chloroplast] + H+ [chloroplast] + NADPH [chloroplast]. 3-oxoacyl-[acyl-carrier-protein] reductase (n-C16:0) (reversible) (No4), encoded by Q6UKY5 and A8HN44.
- 8.0585e-07 prot_Q84X75 [cytosol] + 8.0585e-07 prot_Q6UKY5 [cytosol] + pmet_3OAR160 [chloroplast] => R-3-hydroxypalmitoyl-[acyl-carrier protein] [chloroplast] + NADP+ [chloroplast]. 3-oxoacyl-[acyl-carrier-protein] reductase (n-C16:0) (No2), encoded by Q6UKY5 and Q84X75.
- 7.1408e-08 prot_A8JBX4 [cytosol] + 7.1408e-08 prot_Q6UKY5 [cytosol] + pmet_3OAR160 [chloroplast] => R-3-hydroxypalmitoyl-[acyl-carrier protein] [chloroplast] + NADP+ [chloroplast]. 3-oxoacyl-[acyl-carrier-protein] reductase (n-C16:0) (No3), encoded by Q6UKY5 and A8JBX4.
- 7.1408e-08 prot_A8HN44 [cytosol] + 7.1408e-08 prot_Q6UKY5 [cytosol] + pmet_3OAR160 [chloroplast] => R-3-hydroxypalmitoyl-[acyl-carrier protein] [chloroplast] + NADP+ [chloroplast]. 3-oxoacyl-[acyl-carrier-protein] reductase (n-C16:0) (No4), encoded by Q6UKY5 and A8HN44.
- 0.0034722 prot_A0A2K3CQF4 [cytosol] + 0.0034722 prot_Q6UKY5 [cytosol] + pmet_3OAS160 [chloroplast] => 3-Oxohexadecanoyl-[acyl-carrier protein] [chloroplast] + acyl carrier protein [chloroplast] + CO2 [chloroplast]. 3-oxoacyl-[acyl-carrier-protein] synthase (n-C16:0) (No2), encoded by Q6UKY5 and A0A2K3CQF4.
- 0.0034722 prot_A0A2K3DTB8 [cytosol] + 0.0034722 prot_Q6UKY5 [cytosol] + pmet_3OAS160 [chloroplast] => 3-Oxohexadecanoyl-[acyl-carrier protein] [chloroplast] + acyl carrier protein [chloroplast] + CO2 [chloroplast]. 3-oxoacyl-[acyl-carrier-protein] synthase (n-C16:0) (No3), encoded by Q6UKY5 and A0A2K3DTB8.
- 0.0034722 prot_A8JCK1 [cytosol] + 0.0034722 prot_Q6UKY5 [cytosol] + pmet_3OAS160 [chloroplast] => 3-Oxohexadecanoyl-[acyl-carrier protein] [chloroplast] + acyl carrier protein [chloroplast] + CO2 [chloroplast]. 3-oxoacyl-[acyl-carrier-protein] synthase (n-C16:0) (No4), encoded by Q6UKY5 and A8JCK1.
- 0.0034722 prot_A0A2K3D7U3 [cytosol] + 0.0034722 prot_Q6UKY5 [cytosol] + pmet_3OAS160 [chloroplast] => 3-Oxohexadecanoyl-[acyl-carrier protein] [chloroplast] + acyl carrier protein [chloroplast] + CO2 [chloroplast]. 3-oxoacyl-[acyl-carrier-protein] synthase (n-C16:0) (No5), encoded by Q6UKY5 and A0A2K3D7U3.
- H2O + Myristoyl-ACP (n-C14:0ACP) => pmet_FA140ACPHi in the chloroplast. fatty-acyl-ACP hydrolase (n-C14:0) (arm), encoded by (Q6UKY5 and A8HY17) or (Q6UKY5 and A0A2K3DDP2).
- 7.0681e-08 prot_Q6UKY5 [cytosol] + 7.0681e-08 prot_A8HY17 [cytosol] + pmet_FA140ACPHi [chloroplast] => acyl carrier protein [chloroplast] + H+ [chloroplast] + tetradecanoate (n-C14:0) [chloroplast]. fatty-acyl-ACP hydrolase (n-C14:0) (No1), encoded by Q6UKY5 and A8HY17.
- 7.0681e-08 prot_Q6UKY5 [cytosol] + 7.0681e-08 prot_A0A2K3DDP2 [cytosol] + pmet_FA140ACPHi [chloroplast] => acyl carrier protein [chloroplast] + H+ [chloroplast] + tetradecanoate (n-C14:0) [chloroplast]. fatty-acyl-ACP hydrolase (n-C14:0) (No2), encoded by Q6UKY5 and A0A2K3DDP2.
- 7.1408e-08 prot_Q6UKY5 [cytosol] + 7.1408e-08 prot_A0A2K3DQI2 [cytosol] + pmet_EAR140x [chloroplast] => Myristoyl-ACP (n-C14:0ACP) [chloroplast] + NAD+ [chloroplast]. enoyl-[acyl-carrier-protein] reductase (NADH) (n-C14:0) (No2), encoded by Q6UKY5 and A0A2K3DQI2.
- H+ + NADPH + trans-Tetradec-2-enoyl-[acyl-carrier protein] => pmet_EAR140y in the chloroplast. enoyl-[acyl-carrier-protein] reductase (NADPH) (n-C14:0) (arm), encoded by (Q6UKY5 and A0A2K3E708) or (Q6UKY5 and A0A2K3CQF4).
- 7.1408e-08 prot_Q6UKY5 [cytosol] + 7.1408e-08 prot_A0A2K3E708 [cytosol] + pmet_EAR140y [chloroplast] => Myristoyl-ACP (n-C14:0ACP) [chloroplast] + NADP+ [chloroplast]. enoyl-[acyl-carrier-protein] reductase (NADPH) (n-C14:0) (No1), encoded by Q6UKY5 and A0A2K3E708.
- 7.1408e-08 prot_A0A2K3CQF4 [cytosol] + 7.1408e-08 prot_Q6UKY5 [cytosol] + pmet_EAR140y [chloroplast] => Myristoyl-ACP (n-C14:0ACP) [chloroplast] + NADP+ [chloroplast]. enoyl-[acyl-carrier-protein] reductase (NADPH) (n-C14:0) (No2), encoded by Q6UKY5 and A0A2K3CQF4.
- H2O [chloroplast] + trans-Tetradec-2-enoyl-[acyl-carrier protein] [chloroplast] + 7.1408e-08 prot_A0A2K3CQF4 [cytosol] + 7.1408e-08 prot_Q6UKY5 [cytosol] => (R)-3-Hydroxytetradecanoyl-[acyl-carrier protein] [chloroplast]. 3-hydroxyacyl-[acyl-carrier-protein] dehydratase (n-C14:0) (reversible) (No1), encoded by Q6UKY5 and A0A2K3CQF4.
- (R)-3-Hydroxytetradecanoyl-[acyl-carrier protein] + NADP+ => pmet_3OAR140_REV in the chloroplast. 3-oxoacyl-[acyl-carrier-protein] reductase (n-C14:0) (reversible) (arm), encoded by (Q6UKY5 and A0A2K3CQF4) or (Q6UKY5 and Q84X75) or (Q6UKY5 and A8JBX4) or (Q6UKY5 and A8HN44).
- 7.1408e-08 prot_A0A2K3CQF4 [cytosol] + 7.1408e-08 prot_Q6UKY5 [cytosol] + pmet_3OAR140_REV [chloroplast] => 3-Oxotetradecanoyl-[acyl-carrier protein] [chloroplast] + H+ [chloroplast] + NADPH [chloroplast]. 3-oxoacyl-[acyl-carrier-protein] reductase (n-C14:0) (reversible) (No1), encoded by Q6UKY5 and A0A2K3CQF4.
- 8.0585e-07 prot_Q84X75 [cytosol] + 8.0585e-07 prot_Q6UKY5 [cytosol] + pmet_3OAR140_REV [chloroplast] => 3-Oxotetradecanoyl-[acyl-carrier protein] [chloroplast] + H+ [chloroplast] + NADPH [chloroplast]. 3-oxoacyl-[acyl-carrier-protein] reductase (n-C14:0) (reversible) (No2), encoded by Q6UKY5 and Q84X75.
- 7.1408e-08 prot_A8JBX4 [cytosol] + 7.1408e-08 prot_Q6UKY5 [cytosol] + pmet_3OAR140_REV [chloroplast] => 3-Oxotetradecanoyl-[acyl-carrier protein] [chloroplast] + H+ [chloroplast] + NADPH [chloroplast]. 3-oxoacyl-[acyl-carrier-protein] reductase (n-C14:0) (reversible) (No3), encoded by Q6UKY5 and A8JBX4.
- 7.1408e-08 prot_A8HN44 [cytosol] + 7.1408e-08 prot_Q6UKY5 [cytosol] + pmet_3OAR140_REV [chloroplast] => 3-Oxotetradecanoyl-[acyl-carrier protein] [chloroplast] + H+ [chloroplast] + NADPH [chloroplast]. 3-oxoacyl-[acyl-carrier-protein] reductase (n-C14:0) (reversible) (No4), encoded by Q6UKY5 and A8HN44.
- 8.0585e-07 prot_Q84X75 [cytosol] + 8.0585e-07 prot_Q6UKY5 [cytosol] + pmet_3OAR140 [chloroplast] => (R)-3-Hydroxytetradecanoyl-[acyl-carrier protein] [chloroplast] + NADP+ [chloroplast]. 3-oxoacyl-[acyl-carrier-protein] reductase (n-C14:0) (No2), encoded by Q6UKY5 and Q84X75.
- 7.1408e-08 prot_A8JBX4 [cytosol] + 7.1408e-08 prot_Q6UKY5 [cytosol] + pmet_3OAR140 [chloroplast] => (R)-3-Hydroxytetradecanoyl-[acyl-carrier protein] [chloroplast] + NADP+ [chloroplast]. 3-oxoacyl-[acyl-carrier-protein] reductase (n-C14:0) (No3), encoded by Q6UKY5 and A8JBX4.
- 7.1408e-08 prot_A8HN44 [cytosol] + 7.1408e-08 prot_Q6UKY5 [cytosol] + pmet_3OAR140 [chloroplast] => (R)-3-Hydroxytetradecanoyl-[acyl-carrier protein] [chloroplast] + NADP+ [chloroplast]. 3-oxoacyl-[acyl-carrier-protein] reductase (n-C14:0) (No4), encoded by Q6UKY5 and A8HN44.
- 0.0034722 prot_A0A2K3CQF4 [cytosol] + 0.0034722 prot_Q6UKY5 [cytosol] + pmet_3OAS140 [chloroplast] => 3-Oxotetradecanoyl-[acyl-carrier protein] [chloroplast] + acyl carrier protein [chloroplast] + CO2 [chloroplast]. 3-oxoacyl-[acyl-carrier-protein] synthase (n-C14:0) (No2), encoded by Q6UKY5 and A0A2K3CQF4.
- 0.0034722 prot_A0A2K3DTB8 [cytosol] + 0.0034722 prot_Q6UKY5 [cytosol] + pmet_3OAS140 [chloroplast] => 3-Oxotetradecanoyl-[acyl-carrier protein] [chloroplast] + acyl carrier protein [chloroplast] + CO2 [chloroplast]. 3-oxoacyl-[acyl-carrier-protein] synthase (n-C14:0) (No3), encoded by Q6UKY5 and A0A2K3DTB8.
- 0.0034722 prot_A8JCK1 [cytosol] + 0.0034722 prot_Q6UKY5 [cytosol] + pmet_3OAS140 [chloroplast] => 3-Oxotetradecanoyl-[acyl-carrier protein] [chloroplast] + acyl carrier protein [chloroplast] + CO2 [chloroplast]. 3-oxoacyl-[acyl-carrier-protein] synthase (n-C14:0) (No4), encoded by Q6UKY5 and A8JCK1.
- 0.0034722 prot_A0A2K3D7U3 [cytosol] + 0.0034722 prot_Q6UKY5 [cytosol] + pmet_3OAS140 [chloroplast] => 3-Oxotetradecanoyl-[acyl-carrier protein] [chloroplast] + acyl carrier protein [chloroplast] + CO2 [chloroplast]. 3-oxoacyl-[acyl-carrier-protein] synthase (n-C14:0) (No5), encoded by Q6UKY5 and A0A2K3D7U3.
- Dodecanoyl-ACP (n-C12:0ACP) + H2O => pmet_FA120ACPHi in the chloroplast. fatty-acyl-ACP hydrolase (n-C12:0) (arm), encoded by (Q6UKY5 and A8HY17) or (Q6UKY5 and A0A2K3DDP2).
- 7.0681e-08 prot_Q6UKY5 [cytosol] + 7.0681e-08 prot_A8HY17 [cytosol] + pmet_FA120ACPHi [chloroplast] => acyl carrier protein [chloroplast] + Dodecanoate (n-C12:0) [chloroplast] + H+ [chloroplast]. fatty-acyl-ACP hydrolase (n-C12:0) (No1), encoded by Q6UKY5 and A8HY17.